smallmodel (opencobra/cobratoolbox): Fatty acid oxidation (part 2 of 2)
Organism: Homo sapiens
342 reactions and 43 genes.

- FAD + 4,7-Decadienoyl Coenzyme A → FADH2 + 2,4,7-Decatrienoyl Coenzyme A in the mitochondrion. Fatty Acid Beta Oxidation (C10:2->C10:3), Mitochondrial, encoded by ACADM.
- NADPH + 2,4,7-Decatrienoyl Coenzyme A → NADP+ + 3,7-Decadienoyl Coenzyme A in the mitochondrion. Fatty Acid Beta Oxidation (C10:3->C10:2), Mitochondrial, encoded by DECR1.
- 3,7-Decadienoyl Coenzyme A → 2,7-Decadienoyl Coenzyme A in the mitochondrion. Isomerization (C10:2), Mitochondrial, encoded by ECI1.
- H2O + NAD+ + CoA + 2,7-Decadienoyl Coenzyme A → NADH + Acetyl-CoA + 5-Octenoyl Coenzyme A in the mitochondrion. Fatty Acid Beta Oxidation (C10:2->C8:1), Mitochondrial, encoded by ECHS1 and HADH and ACAA2.
- H2O + NAD+ + CoA + FAD + 5-Octenoyl Coenzyme A → NADH + Acetyl-CoA + FADH2 + 3-Hexenoyl Coenzyme A in the mitochondrion. Fatty Acid Beta Oxidation (C8:1->C6:1), Mitochondrial, encoded by ACADM and ECHS1 and HADH and ACAA2.
- 3-Hexenoyl Coenzyme A → Trans-Hex-2-enoyl-CoA in the mitochondrion. Isomerization (C6:1), Mitochondrial, encoded by ECI1.
- H2O + 7,10,13-Hexadecatrienoyl Coenzyme A → CoA + (Z,Z,Z)-7,10,13-Hexadecatrienoic Acid in the mitochondrion. Hydrolysis of 7, 10, 13-Hexadecatrienoylcoa to 7, 10, 13-Hexadecatrienoic Acid, encoded by ACOT2 or ACOT7 or ACOT8 or ACOT13.
- FAD + Linoleic coenzyme A ⇌ FADH2 + Trans,Cis,Cis-2,9,12-Octadecatrienoyl Coenzyme A in the mitochondrion. RE1516M, encoded by ACADL or ACOX1.
- H2O + Trans,Cis,Cis-2,9,12-Octadecatrienoyl Coenzyme A ⇌ (3S)-3-hydroxylinoleoyl-CoA in the mitochondrion. Enoyl Coenzyme A Hydratase, encoded by ECHS1 or HADHA or EHHADH or HADHB.
- NAD+ + (3S)-3-hydroxylinoleoyl-CoA → NADH + 3-oxolinoleoyl-CoA; 3-oxo-(9Z,12Z)-9,12-Octadecadienoyl CoA in the mitochondrion. 3-Hydroxyacyl Coenzyme A Dehydrogenase, encoded by HADHA or HSD17B4 or EHHADH or HADH or HSD17B10 or HADHB.
- H2O + NAD+ + CoA + FAD + Linoleic coenzyme A → NADH + Acetyl-CoA + FADH2 + 7,10-Hexadecadienoyl Coenzyme A in the mitochondrion. Fatty Acid Beta Oxidation (C18:2->C16:2), Mitochondrial, encoded by ACADVL and HADHA and HADHB.
- H2O + NAD+ + CoA + FAD + 7,10-Hexadecadienoyl Coenzyme A → NADH + Acetyl-CoA + FADH2 + 5,8-Tetradecadienoyl Coenzyme A in the mitochondrion. Fatty Acid Beta Oxidation (C16:2->C14:2), Mitochondrial, encoded by ACADVL and HADHA and HADHB.
- H2O + FAD + Linoleic coenzyme A → FADH2 + 3-Hydroxyoctadecadienoyl Coenzyme A in the mitochondrion. Fatty Acid Beta Oxidation (C18:2->C18:2Oh), Mitochondrial, encoded by ACADVL and HADHA.
- 3-Hydroxyoctadecadienoyl Coenzyme A [mitochondrion] ⇌ 3-Hydroxyoctadecadienoyl Coenzyme A [cytosol]. Transport of 3-Hydroxyoctadecadienoyl Coenzyme A from Mitochondria into Cytosol, encoded by DBI.
- H2O + NAD+ + CoA + FAD + Linoelaidyl coenzyme A → NADH + Acetyl-CoA + FADH2 + Trans7,10-Hexadecadienoyl Coenzyme A in the mitochondrion. Fatty Acid Beta Oxidation Trans (C18:2->C16:2), Mitochondrial, encoded by ACADVL and HADHA and HADHB.
- H2O + FAD + Trans7,10-Hexadecadienoyl Coenzyme A → FADH2 + 3-Hydroxy Trans7,10-Hexadecadienoyl Coenzyme A in the mitochondrion. Fatty Acid Beta Oxidation (C16:2->C16:2Oh), Mitochondrial, encoded by ACADVL and HADHA.
- 3-Hydroxy Trans7,10-Hexadecadienoyl Coenzyme A [mitochondrion] ⇌ 3-Hydroxy Trans7,10-Hexadecadienoyl Coenzyme A [cytosol]. Transport of 3-Hydroxy Trans7, 10-Hexadecadienoylcoa from Mitochondria into Cytosol, encoded by DBI.
- H2O + NAD+ + CoA + FAD + Trans7,10-Hexadecadienoyl Coenzyme A → NADH + Acetyl-CoA + FADH2 + Trans5,8Tetradecadienoyl Coenzyme A in the mitochondrion. Fatty Acid Beta Oxidation Trans (C16:2->C14:2), Mitochondrial, encoded by ACADVL and HADHA and HADHB.
- H2O + FAD + Trans5,8Tetradecadienoyl Coenzyme A → FADH2 + 3-Hydroxy Trans5,8Tetradecadienoyl Coenzyme A in the mitochondrion. Fatty Acid Beta Oxidation (C14:2->C14:2Oh), Mitochondrial, encoded by ACADVL and HADHA.
- 3-Hydroxy Trans5,8Tetradecadienoyl Coenzyme A [mitochondrion] ⇌ 3-Hydroxy Trans5,8Tetradecadienoyl Coenzyme A [cytosol]. Transport of 3-Hydroxytetradeca Dienoyl Coenzyme A from Mitochondria into Cytosol, encoded by DBI.
- H2O + NAD+ + CoA + FAD + Trans5,8Tetradecadienoyl Coenzyme A → NADH + Acetyl-CoA + FADH2 + Trans3,6Dodecadienoyl Coenzyme A in the mitochondrion. Fatty Acid Beta Oxidation Trans (C14:2->C12:2), Mitochondrial, encoded by ACADVL and HADHA and HADHB.
- Trans3,6Dodecadienoyl Coenzyme A → Trans2,6Dodecadienoyl Coenzyme A in the mitochondrion. Isomerization Trans (C12:2), Mitochondrial, encoded by ECI1.
- H2O + NAD+ + CoA + Trans2,6Dodecadienoyl Coenzyme A → NADH + Acetyl-CoA + Trans4Decenoyl Coenzyme A in the mitochondrion. Fatty Acid Beta Oxidation Trans (C12:2->C10:1), Mitochondrial, encoded by ECHS1 and HADH and ACAA2.
- FAD + Trans4Decenoyl Coenzyme A → FADH2 + Cis2Trans4Decadienoyl Coenzyme A in the mitochondrion. Fatty Acid Beta Oxidation Trans (C10:1->C10:2), Mitochondrial, encoded by ACADM.
- NADPH + Cis2Trans4Decadienoyl Coenzyme A → NADP+ + 3-Decenoyl Coenzyme A in the mitochondrion. Fatty Acid Beta Oxidation Trans (C10:2->C10:1), Mitochondrial, encoded by DECR1.
- H2O + Trans7,10-Hexadecadienoyl Coenzyme A → CoA + 7Z,10Z-Hexadecadienoic Acid in the mitochondrion. Hydrolysis of Trans7, 10-Hexadecadienoylcoa to 7Z, 10Z-Hexadecadienoic Acid, encoded by ACOT2 or ACOT7 or ACOT8 or ACOT13.
- H2O + NAD+ + CoA + FAD + Heptadecanoyl coa → NADH + Acetyl-CoA + FADH2 + Pentadecanoyl Coenzyme A in the mitochondrion. Fatty Acid Beta Oxidation (C17->C15), Mitochondrial, encoded by ACADVL and HADHA and HADHB.
- FAD + Heptadecanoyl coa → FADH2 + (2E)-Heptadecenoyl Coenzyme A in the mitochondrion. Medium-Chain Acyl Coenzyme A Dehydrogenase, encoded by ACADVL or ACADL or ACADM or ACAD9.
- H2O + (2E)-Heptadecenoyl Coenzyme A → 3-Hydroxyheptadecanoyl Coenzyme A in the mitochondrion. Enoyl Coenzyme A Hydratase, encoded by HADHA or ECHS1.
- NAD+ + 3-Hydroxyheptadecanoyl Coenzyme A → NADH + 3-Oxoheptadecanoyl Coenzyme A in the mitochondrion. 3-Hydroxyacyl Coenzyme A Dehydrogenase, encoded by HSD17B10 or HADHA or HADH.
- CoA + 3-Oxoheptadecanoyl Coenzyme A → Acetyl-CoA + Pentadecanoyl Coenzyme A in the mitochondrion. Acetyl Coenzyme A C-Acyltransferase, encoded by HADHA or HADHB or ACAA2.
- H2O + Trans-Octadec-2-enoyl-CoA → 3-hydroxyoctadecanoyl-CoA(4-) in the mitochondrion. Enoyl Coenzyme A Hydratase, encoded by HADHA or ECHS1.
- NAD+ + 3-hydroxyoctadecanoyl-CoA(4-) → NADH + 3-Oxooctadecanoyl-CoA in the mitochondrion. 3-Hydroxyacyl Coenzyme A Dehydrogenase, encoded by HSD17B10 or HADHA or HADH.
- CoA + 3-Oxooctadecanoyl-CoA → Acetyl-CoA + Palmitoyl-CoA (n-C16:0CoA) in the mitochondrion. Acetyl Coenzyme A C-Acyltransferase, encoded by HADHA or HADHB or ACAA2.
- NADP+ + Palmitoyl-CoA (n-C16:0CoA) ⇌ NADPH + Trans-Hexadec-2-enoyl-CoA in the mitochondrion. Trans-Hexadec-2-Enoyl Coenzyme A Reductase, encoded by PECR or MECR.
- Palmitoyl-CoA (n-C16:0CoA) + Ubiquinone-10 → Trans-Hexadec-2-enoyl-CoA + Ubiquinol-10 in the mitochondrion. Palmitoyl Coenzyme A:Oxygen 2-Oxidoreductase, encoded by ACADVL or ACOX3 or ACADL or ACADM or ACOX1.
- H2O + NAD+ + CoA + FAD + Palmitoyl-CoA (n-C16:0CoA) → NADH + Acetyl-CoA + FADH2 + Tetradecanoyl-CoA (n-C14:0CoA) in the mitochondrion. Fatty Acid Beta Oxidation (C16->C14), Mitochondrial, encoded by ACADVL and HADHA and HADHB.
- H2O + FAD + Palmitoyl-CoA (n-C16:0CoA) → FADH2 + 3-hydroxyhexadecanoylcoa in the mitochondrion. Fatty Acid Beta Oxidation (C16->C16Oh), Mitochondrial, encoded by ACADVL and HADHA.
- 3-hydroxyhexadecanoylcoa [mitochondrion] ⇌ 3-hydroxyhexadecanoylcoa [cytosol]. Transport of 3-Hydroxyhexadecanoylcoa from Mitochondria into the Cytosol, encoded by DBI.
- FAD + Palmitoyl-CoA (n-C16:0CoA) → FADH2 + Trans-Hexadec-2-enoyl-CoA in the mitochondrion. Medium-Chain Acyl Coenzyme A Dehydrogenase, encoded by ACADVL or ACADL or ACADM or ACAD9.
- H2O + NAD+ + CoA + FAD + Eicosatetranoyl coenzyme A → NADH + Acetyl-CoA + FADH2 + Stearidonyl coenzyme A in the mitochondrion. Beta Oxidation Fatty Acid, encoded by ACADS or ACADM.
- H2O + NAD+ + CoA + FAD + Stearidonyl coenzyme A → NADH + Acetyl-CoA + FADH2 + 4,7,10,13-Hexadecatetraenoyl Coenzyme A in the mitochondrion. Fatty Acid Beta Oxidation (C18:4->C16:4), Mitochondrial, encoded by ACADVL and HADHA and HADHB.
- FAD + 4,7,10,13-Hexadecatetraenoyl Coenzyme A → FADH2 + 2,4,7,10,13-Hexadecapentaenoyl Coenzyme A in the mitochondrion. Fatty Acid Beta Oxidation (C16:4->C16:5), Mitochondrial, encoded by ACADVL.
- NADPH + 2,4,7,10,13-Hexadecapentaenoyl Coenzyme A → NADP+ + 3,7,10,13-Hexadecatetraenoyl Coenzyme A in the mitochondrion. Fatty Acid Beta Oxidation (C16:5->C16:4), Mitochondrial, encoded by DECR1.
- 3,7,10,13-Hexadecatetraenoyl Coenzyme A → 2,7,10,13-Hexadecatetraenoyl Coenzyme A in the mitochondrion. Isomerization (C16:4), Mitochondrial, encoded by ECI1.
- H2O + NAD+ + CoA + 2,7,10,13-Hexadecatetraenoyl Coenzyme A → NADH + Acetyl-CoA + 5,8,11-Tetradecatrienoyl Coenzyme A in the mitochondrion. Fatty Acid Beta Oxidation (C16:4->C14:3), Mitochondrial, encoded by HADHA and HADHB.
- H2O + NAD+ + CoA + FAD + Dihomo-gamma-linolenyl coenzyme A → NADH + Acetyl-CoA + FADH2 + Gamma-linolenoyl-CoA in the mitochondrion. Beta Oxidation of Fatty Acid, encoded by ACADS or ACADM.
- 2 H2O + 2 NAD+ + 2 CoA + Docosa-4,7,10,13,16-pentaenoyl coenzyme A → 2 NADH + 2 Acetyl-CoA + Gamma-linolenoyl-CoA in the mitochondrion. Beta Oxidation of Fatty Acid, encoded by ACADM or ACADS.
- H2O + O2 + NAD+ + CoA + Docosa-4,7,10,13,16-pentaenoyl coenzyme A → NADH + Acetyl-CoA + Hydrogen peroxide + Timnodonyl coenzyme A in the mitochondrion. Beta Oxidation of Long Chain Fatty Acid, encoded by ACADS or ACADM.
- FAD + Docosa-4,7,10,13,16-pentaenoyl coenzyme A → FADH2 + 2,4,7,10,13,16-Docosahexenoyl Coenzyme A in the mitochondrion. Fatty Acid Beta Oxidation (C22:5->C22:6), Mitochondrial, encoded by ACADVL.
- NADPH + 2,4,7,10,13,16-Docosahexenoyl Coenzyme A → NADP+ + 3,7,10,13,16-Docosapentenoyl Coenzyme A in the mitochondrion. Fatty Acid Beta Oxidation (C22:6->C22:5), Mitochondrial, encoded by DECR1.
- 3,7,10,13,16-Docosapentenoyl Coenzyme A → 2,7,10,13,16-Docosapentenoyl Coenzyme A in the mitochondrion. Isomerization (C22:5), Mitochondrial, encoded by ECI1.
- H2O + NAD+ + CoA + 2,7,10,13,16-Docosapentenoyl Coenzyme A → NADH + Acetyl-CoA + 5,8,11,14-Eicosatetraenoyl Coenzyme A in the mitochondrion. Fatty Acid Beta Oxidation (C22:5->C20:4), Mitochondrial, encoded by HADHA and HADHB.
- H2O + NAD+ + CoA + FAD + 5,8,11,14-Eicosatetraenoyl Coenzyme A → NADH + Acetyl-CoA + FADH2 + 3,6,9,12-Octadecatetraenoyl Coenzyme A in the mitochondrion. Fatty Acid Beta Oxidation (C20:4->C18:4), Mitochondrial, encoded by ACADVL and HADHA and HADHB.
- 3,6,9,12-Octadecatetraenoyl Coenzyme A → 2,6,9,12-Octadecatetraenoyl Coenzyme A in the mitochondrion. Isomerization of (C18:4), Mitochondrial, encoded by ECI1.
- H2O + NAD+ + CoA + 2,6,9,12-Octadecatetraenoyl Coenzyme A → NADH + Acetyl-CoA + 4,7,10-Hexadecatrienoyl Coenzyme A in the mitochondrion. Fatty Acid Beta Oxidation (C18:4->C16:3), Mitochondrial, encoded by HADHA and HADHB.
- FAD + Cervonyl coenzyme A → FADH2 + 2,4,7,10,13,16,19-Docosaheptenoyl Coenzyme A in the mitochondrion. Fatty Acid Beta Oxidation (C22:6->C22:7), Mitochondrial, encoded by ACADVL.
- NADPH + 2,4,7,10,13,16,19-Docosaheptenoyl Coenzyme A → NADP+ + 3,7,10,13,16,19-Docosahexenoyl Coenzyme A in the mitochondrion. Fatty Acid Beta Oxidation (C22:7->C22:6), Mitochondrial, encoded by DECR1.
- 3,7,10,13,16,19-Docosahexenoyl Coenzyme A → 2,7,10,13,16,19-Docosahexenoyl Coenzyme A in the mitochondrion. Isomerization (C22:6), Mitochondrial, encoded by ECI1.
- H2O + NAD+ + CoA + 2,7,10,13,16,19-Docosahexenoyl Coenzyme A → NADH + Acetyl-CoA + 5,8,11,14,17-Eicosapentenoyl Coenzyme A in the mitochondrion. Fatty Acid Beta Oxidation (C22:6->C20:5), Mitochondrial, encoded by ACADVL and HADHA and HADHB.
- H2O + NAD+ + CoA + FAD + 5,8,11,14,17-Eicosapentenoyl Coenzyme A → NADH + Acetyl-CoA + FADH2 + 3,6,9,12,15-Octadecapentenoyl Coenzyme A in the mitochondrion. Fatty Acid Beta Oxidation (C20:5->C18:5), Mitochondrial, encoded by ACADVL and HADHA and HADHB.
- 3,6,9,12,15-Octadecapentenoyl Coenzyme A → 2,6,9,12,15-Octadecapentenoyl Coenzyme A in the mitochondrion. Isomerization (C18:5), Mitochondrial, encoded by ECI1.
- H2O + NAD+ + CoA + 2,6,9,12,15-Octadecapentenoyl Coenzyme A → NADH + Acetyl-CoA + 4,7,10,13-Hexadecatetraenoyl Coenzyme A in the mitochondrion. Fatty Acid Beta Oxidation (C18:5->C16:4), Mitochondrial, encoded by ACADVL and HADHA and HADHB.
- H2O + 5,8,11,14,17-Eicosapentenoyl Coenzyme A → CoA + 5,8,11,14,17-Eicosapentenoic Acid in the mitochondrion. Hydrolysis of 5, 8, 11, 14, 17-Eicosapentenoylcoa to 5, 8, 11, 14, 17-Eicosapentenoic Acid, encoded by ACOT2 or ACOT7 or ACOT8 or ACOT13.
- FAD + Octadecenoyl-CoA (n-C18:1CoA) → FADH2 + Trans,Cis-Octadeca-2,9-Dienoyl Coenzyme A in the mitochondrion. Long-Chain-Acyl Coenzyme A Dehydrogenase, encoded by ACADL.
- H2O + Trans,Cis-Octadeca-2,9-Dienoyl Coenzyme A → (S)-3-Hydroxyoleyleoyl Coenzyme A in the mitochondrion. Long-Chain-Acyl Coenzyme A Dehydrogenase, encoded by HADHA and EHHADH and ECHS1.
- NAD+ + (S)-3-Hydroxyoleyleoyl Coenzyme A → NADH + 3-Oxooleoyl Coenzyme A in the mitochondrion. Long-Chain-Acyl Coenzyme A Dehydrogenase, encoded by (HSD17B10 and EHHADH and HSD17B4) or (HADH and EHHADH and HSD17B4).
- CoA + 3-Oxooleoyl Coenzyme A → Acetyl-CoA + Hexadecenoyl-CoA (n-C16:1CoA) in the mitochondrion. Long-Chain-Acyl Coenzyme A Dehydrogenase, encoded by (ACAA2 and HADHB) or (HADHB and ACAA1).
- CoA + 3-Oxooleoyl Coenzyme A → Acetyl-CoA + 7Z-Hexadecenoyl Coenzyme A in the mitochondrion. Acetyl Coenzyme A C-Acyltransferase, encoded by HADHA or HADHB or ACAA2.
- FAD + 7Z-Hexadecenoyl Coenzyme A → FADH2 + Trans,Cis-Hexadeca-2,7-Dienoyl Coenzyme A in the mitochondrion. Medium-Chain Acyl Coenzyme A Dehydrogenase, encoded by ACADVL or ACADL or ACADM or ACAD9.
- H2O + Trans,Cis-Hexadeca-2,7-Dienoyl Coenzyme A → (S)-3-Hydroxy-7-Hexadecenoyl Coenzyme A in the mitochondrion. Enoyl Coenzyme A Hydratase, encoded by HADHA or ECHS1.
- NAD+ + (S)-3-Hydroxy-7-Hexadecenoyl Coenzyme A → NADH + 3-Oxo-7-Hexadecenoyl Coenzyme A in the mitochondrion. 3-Hydroxyacyl Coenzyme A Dehydrogenase, encoded by HSD17B10 or HADHA or HADH.
- CoA + 3-Oxo-7-Hexadecenoyl Coenzyme A → Acetyl-CoA + 5Z-Tetradecenoyl Coenzyme A in the mitochondrion. Acetyl Coenzyme A C-Acyltransferase, encoded by HADHA or HADHB or ACAA2.
- FAD + 5Z-Tetradecenoyl Coenzyme A → FADH2 + Trans,Cis-Myristo-2,5-Dienoyl Coenzyme A in the mitochondrion. Medium-Chain Acyl Coenzyme A Dehydrogenase, encoded by ACADVL or ACADL or ACADM or ACAD9.
- H2O + Trans,Cis-Myristo-2,5-Dienoyl Coenzyme A → Cis-(3S)-Hydroxytetradec-5-Enoyl Coenzyme A in the mitochondrion. Enoyl Coenzyme A Hydratase, encoded by HADHA or ECHS1.
- NAD+ + Cis-(3S)-Hydroxytetradec-5-Enoyl Coenzyme A → NADH + 3-Oxomyrist-5-Enoyl Coenzyme A in the mitochondrion. 3-Hydroxyacyl Coenzyme A Dehydrogenase, encoded by HSD17B10 or HADHA or HADH.
- CoA + 3-Oxomyrist-5-Enoyl Coenzyme A → Acetyl-CoA + 3-dodecenoyl CoA in the mitochondrion. Acetyl Coenzyme A C-Acyltransferase, encoded by HADHA or HADHB or ACAA2.
- H2O + NAD+ + CoA + FAD + Stearoyl-CoA (n-C18:0CoA) → NADH + Acetyl-CoA + FADH2 + Palmitoyl-CoA (n-C16:0CoA) in the mitochondrion. Beta Oxidation of Long Chain Fatty Acid, encoded by ACADM or ACADM or ACADS or ACADS.
- H2O + FAD + Stearoyl-CoA (n-C18:0CoA) → FADH2 + (S)-3-Hydroxyoctadecanoyl-CoA in the mitochondrion. Fatty Acid Beta Oxidation (C18->C18Oh), Mitochondrial, encoded by ACADVL and HADHA.
- (S)-3-Hydroxyoctadecanoyl-CoA [mitochondrion] ⇌ (S)-3-Hydroxyoctadecanoyl-CoA [cytosol]. Transport of (S)-3-Hydroxyoctadecanoyl Coenzyme A from Mitochondria into the Cytosol, encoded by DBI.
- FAD + Stearoyl-CoA (n-C18:0CoA) → FADH2 + Trans-Octadec-2-enoyl-CoA in the mitochondrion. Medium-Chain Acyl Coenzyme A Dehydrogenase, encoded by ACADVL or ACADL or ACADM or ACAD9.
- FAD + Arachidyl coenzyme A → FADH2 + Trans-eicos-2-enoyl-CoA in the mitochondrion. Medium-Chain Acyl Coenzyme A Dehydrogenase, encoded by ACADVL or ACADL or ACADM or ACAD9.
- H2O + Trans-eicos-2-enoyl-CoA → 3-hydroxyeicosanoyl-CoA (4-) in the mitochondrion. Enoyl Coenzyme A Hydratase, encoded by HADHA or ECHS1.
- NAD+ + 3-hydroxyeicosanoyl-CoA (4-) → NADH + 3-oxoicosanoyl-CoA(4-) in the mitochondrion. 3-Hydroxyacyl Coenzyme A Dehydrogenase, encoded by HSD17B10 or HADHA or HADH.
- CoA + 3-oxoicosanoyl-CoA(4-) → Acetyl-CoA + Stearoyl-CoA (n-C18:0CoA) in the mitochondrion. Acetyl Coenzyme A C-Acyltransferase, encoded by HADHA or HADHB or ACAA2.
- Arachidyl carnitine [cytosol] ⇌ Arachidyl carnitine [mitochondrion]. Transport into the Mitochondria (Carnitine), encoded by SLC25A20.
- L-Palmitoylcarnitine [cytosol] ⇌ L-Palmitoylcarnitine [mitochondrion]. C160 Transport into the Mitochondria, encoded by SLC25A20.
- Trans-Hexadec-2-enoyl carnitine [cytosol] ⇌ Trans-Hexadec-2-enoyl carnitine [mitochondrion]. C161 Transport into the Mitochondria, encoded by SLC25A20.
- Hexadecenoyl carnitine [cytosol] ⇌ Hexadecenoyl carnitine [mitochondrion]. C161 Transport into the Mitochondria, encoded by SLC25A20.
- Stearoylcarnitine [cytosol] ⇌ Stearoylcarnitine [mitochondrion]. C180 Transport into the Mitochondria, encoded by SLC25A20.
- Octadecenoyl carnitine [cytosol] ⇌ Octadecenoyl carnitine [mitochondrion]. C181 Transport into the Mitochondria, encoded by SLC25A20.
- Cervonyl carnitine [cytosol] ⇌ Cervonyl carnitine [mitochondrion]. C226 Transport into the Mitochondria, no gene assigned.
- Clupanodonyl carnitine [cytosol] ⇌ Clupanodonyl carnitine [mitochondrion]. Transport into the Mitochondria (Carnitine), encoded by SLC25A20.
- Docosa-4,7,10,13,16-pentaenoyl carnitine [cytosol] ⇌ Docosa-4,7,10,13,16-pentaenoyl carnitine [mitochondrion]. Transport into the Mitochondria (Carnitine), encoded by SLC25A20.
- Dihomo-gamma-linolenyl carnitine [cytosol] ⇌ Dihomo-gamma-linolenyl carnitine [mitochondrion]. Transport into the Mitochondria (Carnitine), encoded by SLC25A20.
- 2,6 dimethylheptanoyl carnitine [cytosol] ⇌ 2,6 dimethylheptanoyl carnitine [mitochondrion]. Transport of 2, 6 Dimethylheptanoyl Carnitine, Mitochondrial, no gene assigned.
- 4,8 dimethylnonanoyl carnitine [cytosol] ⇌ 4,8 dimethylnonanoyl carnitine [mitochondrion]. 4, 8 Dimethylnonanoyl Carnitine Transport, Mitochondrial, no gene assigned.
- Eicosatetranoyl carnitine [cytosol] ⇌ Eicosatetranoyl carnitine [mitochondrion]. Transport of 8Z,11Z,14Z,17Z-Eicosatetraenoylcarnitine, Mitochondrial, encoded by SLC25A20.
- Elaidic carnitine [cytosol] ⇌ Elaidic carnitine [mitochondrion]. Transport of (9E)-Octadecenoylcarnitine, Mitochondrial, encoded by SLC25A20.
- CoA + ATP + Butyrate (n-C4:0) → AMP + Diphosphate + Butanoyl-CoA in the mitochondrion. Fatty-Acid- Coenzyme A Ligase (Butanoate), Mitochondrial (EC 6.2.1.2), encoded by ACSM1.
- H2O + NAD+ + CoA + 4,8 dimethylnonanoyl-CoA → NADH + Acetyl-CoA + 2,6 dimethylheptanoyl-CoA in the mitochondrion. Beta Oxidation of Long Chain Fatty Acid, encoded by ACADM.
- Heptadecanoyl carnitine [cytosol] ⇌ Heptadecanoyl carnitine [mitochondrion]. Heptadecanoate Transport into the Mitochondria, encoded by SLC25A20.
- Linoelaidyl carnitine [cytosol] ⇌ Linoelaidyl carnitine [mitochondrion]. Transport into the Mitochondria (Carnitine), encoded by SLC25A20.
- Linoleyl carnitine [cytosol] ⇌ Linoleyl carnitine [mitochondrion]. Transport into the Mitochondria (Carnitine), encoded by SLC25A20.
- Alpha-linolenyl carnitine [cytosol] ⇌ Alpha-linolenyl carnitine [mitochondrion]. Transport into the Mitochondria (Carnitine), encoded by SLC25A20.
- Gamma-linolenyl carnitine [cytosol] ⇌ Gamma-linolenyl carnitine [mitochondrion]. Transport into the Mitochondria (Carnitine), encoded by SLC25A20.
- Propionyl-carnitine [cytosol] ⇌ Propionyl-carnitine [mitochondrion]. Transport into the Mitochondria from Cytosol (Carnitine), encoded by SLC25A20.
- Pendtadenoyl carnitine [cytosol] ⇌ Pendtadenoyl carnitine [mitochondrion]. Pentadecanoate Transport into the Mitochondria, encoded by SLC25A20.
- Rtotal3crn c [cytosol] ⇌ Rtotal3crn c [mitochondrion]. R Group Transport into the Mitochondria, encoded by SLC25A20.
- Stearidonyl carnitine [cytosol] ⇌ Stearidonyl carnitine [mitochondrion]. Transport into the Mitochondria (Carnitine), encoded by SLC25A20.
- Tetracosapentaenoyl carnitine [cytosol] ⇌ Tetracosapentaenoyl carnitine [mitochondrion]. Transport into the Mitochondria (Carnitine), encoded by SLC25A20.
- Tetracosapentaenoyl carnitine [cytosol] ⇌ Tetracosapentaenoyl carnitine [mitochondrion]. Transport into the Mitochondria (Carnitine), encoded by SLC25A20.
- Tetracosatetraenoyl carnitine [cytosol] ⇌ Tetracosatetraenoyl carnitine [mitochondrion]. Transport into the Mitochondria (Carnitine), encoded by SLC25A20.
- Timnodonyl carnitine [cytosol] ⇌ Timnodonyl carnitine [mitochondrion]. Transport into the Mitochondria (Carnitine), encoded by SLC25A20.
- Tetradecanoyl carnitine [cytosol] ⇌ Tetradecanoyl carnitine [mitochondrion]. Transport into the Mitochondria (Carnitine), encoded by SLC25A20.
- NAD+ + 3S-Hydroxyhexadecanoyl Coenzyme A → NADH + 3-Oxohexadecanoyl-CoA in the mitochondrion. (S)-3-Hydroxyhexadecanoyl Coenzyme A:NAD+ Oxidoreductase, encoded by HADHA and EHHADH and HADH.
- CoA + 3-Oxohexadecanoyl-CoA → Acetyl-CoA + Tetradecanoyl-CoA (n-C14:0CoA) in the mitochondrion. Myristoyl Coenzyme A:Acetylcoa C-Myristoyltransferase, encoded by (ACAA2 and HADHB) or (HADHB and ACAA1).
- 25(S)-Trihydroxycoprostanoyl Coenzyme A ⇌ 3alpha,7alpha,12alpha-Trihydroxy-5beta-cholestanoyl-CoA in the mitochondrion. Alpha-Methylacyl Coenzyme A Racemase, encoded by AMACR.
- CoA + ATP + Hexadecenoate (n-C16:1) → AMP + Diphosphate + Hexadecenoyl-CoA (n-C16:1CoA) in the mitochondrion. Long-Chain-Fatty-Acid- Coenzyme A Ligase, encoded by ACSL4 or ACSL3 or ACSL1 or ACSL5 or ACSL6.
- H2O + Trans-2-Cis-8-Tetradecadienoyl Coenzyme A ⇌ (3S)-3-Hydroxy-Cis-8-Tetradecenoyl Coenzyme A in the mitochondrion. Enoyl Coenzyme A Hydratase, encoded by ECHS1 or HADHA or EHHADH or HADHB.
- NAD+ + (3S)-3-Hydroxy-Cis-8-Tetradecenoyl Coenzyme A ⇌ NADH + 3-Oxo-Cis-8-Tetradecenoyl Coenzyme A in the mitochondrion. 3-Hydroxyacyl Coenzyme A Dehydrogenase, encoded by HSD17B4 or EHHADH or HADH or HSD17B10.
- FAD + 2(S),6-Dimethyl-Heptanoyl Coenzyme A ⇌ FADH2 + 2,6-Dimethyl-Trans-2-Heptenoyl Coenzyme A in the mitochondrion. RE3185M, encoded by ACADM or ACADL or ACADSB.
- H2O + 2,6-Dimethyl-Trans-2-Heptenoyl Coenzyme A ⇌ 3(S)-Hydroxy-2(S),6-Dimethyl-Heptanoyl Coenzyme A in the mitochondrion. Enoyl Coenzyme A Hydratase, encoded by ECHS1 or HADHA or EHHADH or HADHB.
- NAD+ + 3(S)-Hydroxy-2(S),6-Dimethyl-Heptanoyl Coenzyme A ⇌ NADH + 3-Oxo-(2S)-Methylisocapryloyl Coenzyme A in the mitochondrion. 3-Hydroxyacyl Coenzyme A Dehydrogenase, encoded by HADHA or HSD17B4 or EHHADH or HADH or HSD17B10 or HADHB.
- O2 + 25(S)-Trihydroxycoprostanoyl Coenzyme A → Hydrogen peroxide + 3alpha,7alpha,12alpha-Trihydroxy-5beta-cholest-24-enoyl-CoA in the mitochondrion. Acyl Coenzyme A Oxidase, encoded by ACOX1.
- Trans-2-Methylbut-2-enoyl-CoA [mitochondrion] ⇌ Trans-2-Methylbut-2-enoyl-CoA [cytosol]. Transport of 2-Methylcrotonoyl Coenzyme A into Cytosol, encoded by DBI.
- 3hbcoa_R [mitochondrion] ⇌ 3hbcoa_R [cytosol]. Transport of (R)-3-Hydroxybutanoyl Coenzyme A into Cytosol, encoded by DBI.
- H2O + FAD + Octadecenoyl Coenzyme A → FADH2 + 3-Hydroxyoctadecenoyl Coenzyme A in the mitochondrion. Fatty Acid Beta Oxidation (C18:1->C18:1Oh), Mitochondrial, encoded by ACADVL and HADHA.
- 3-Hydroxyoctadecenoyl Coenzyme A [mitochondrion] ⇌ 3-Hydroxyoctadecenoyl Coenzyme A [cytosol]. Transport of 3-Hydroxyoctadecenoylcoa from Mitochondria into the Cytosol, encoded by DBI.
- H2O + 3-Methylbut-2-enoyl-CoA → 3-Hydroxyisovaleryl Coenzyme A in the mitochondrion. Fatty Acid Beta Oxidation (C5->C5Oh), Mitochondrial, no gene assigned.
- 3-Hydroxyisovaleryl Coenzyme A [mitochondrion] ⇌ 3-Hydroxyisovaleryl Coenzyme A [cytosol]. Transport of 3-Hydroxyisovalerylcoa from Mitochondria into the Cytosol, encoded by DBI.
- Glutaryl-CoA mitochondria [mitochondrion] ⇌ Glutaryl-CoA mitochondria [cytosol]. Transport of Glutaryl Coenzyme A from Mitochondria into Cytosol, encoded by DBI.
- Isovaleryl-CoA [mitochondrion] → Isovaleryl-CoA [cytosol]. Transport of Isovaleryl Coenzyme A from Mitochondria into Cytosol, encoded by DBI.
- 11-octadecenoyl carnitine [cytosol] ⇌ 11-octadecenoyl carnitine [mitochondrion]. Transport of 11-Octadecenoyl Carnitine into the Mitochondrial Matrix, encoded by SLC25A20.
- Octadecenoyl Carnitine (Hypothetical, Position Of Double Bond Unknown) [cytosol] ⇌ Octadecenoyl Carnitine (Hypothetical, Position Of Double Bond Unknown) [mitochondrion]. Transport of Octadecenoyl Coenzyme A into Mitochondrial Matrix, encoded by SLC25A20.
- H2O + Trans-Delta-2-Heptadecanoyl Coenzyme A → CoA + Trans-Delta-2-Heptadecanoic Acid in the mitochondrion. Hydrolysis of Heptadecenoyl Coa, encoded by ACOT2 or ACOT7 or ACOT8 or ACOT13.
- FAD + Docosanoyl Coenzyme A → FADH2 + Trans-docos-2-enoyl-CoA in the mitochondrion. Medium-Chain Acyl Coenzyme A Dehydrogenase, encoded by ACADVL or ACADL or ACADM or ACAD9.
- H2O + Trans-docos-2-enoyl-CoA → 3-hydroxydocosanoyl-CoA (4-) in the mitochondrion. Enoyl Coenzyme A Hydratase, encoded by HADHA or ECHS1.
- NAD+ + 3-hydroxydocosanoyl-CoA (4-) → NADH + 3-oxodocosanoyl-CoA(4-) in the mitochondrion. 3-Hydroxyacyl Coenzyme A Dehydrogenase, encoded by HSD17B10 or HADHA or HADH.
- CoA + 3-oxodocosanoyl-CoA(4-) → Acetyl-CoA + Arachidyl coenzyme A in the mitochondrion. Acetyl Coenzyme A C-Acyltransferase, encoded by HADHA or HADHB or ACAA2.
- FAD + Heneicosanoyl Coenzyme A → FADH2 + (2E)-Heneicosenoyl Coenzyme A in the mitochondrion. Medium-Chain Acyl Coenzyme A Dehydrogenase, encoded by ACADVL or ACADL or ACADM or ACAD9.
- H2O + (2E)-Heneicosenoyl Coenzyme A → 3-Hydroxyheneicosanoyl Coenzyme A in the mitochondrion. Enoyl Coenzyme A Hydratase, encoded by HADHA or ECHS1.
- NAD+ + 3-Hydroxyheneicosanoyl Coenzyme A → NADH + 3-Oxoheneicosanoyl Coenzyme A in the mitochondrion. 3-Hydroxyacyl Coenzyme A Dehydrogenase, encoded by HSD17B10 or HADHA or HADH.
- CoA + 3-Oxoheneicosanoyl Coenzyme A → Acetyl-CoA + Nonadecanoyl Coenzyme A in the mitochondrion. Acetyl Coenzyme A C-Acyltransferase, encoded by HADHA or HADHB or ACAA2.
- FAD + Nonadecanoyl Coenzyme A → FADH2 + (2E)-Nonadecenoyl Coenzyme A in the mitochondrion. Medium-Chain Acyl Coenzyme A Dehydrogenase, encoded by ACADVL or ACADL or ACADM or ACAD9.
- H2O + (2E)-Nonadecenoyl Coenzyme A → 3-Hydroxynonadecanoyl Coenzyme A in the mitochondrion. Enoyl Coenzyme A Hydratase, encoded by HADHA or ECHS1.
- NAD+ + 3-Hydroxynonadecanoyl Coenzyme A → NADH + 3-Oxononadecanoyl Coenzyme A in the mitochondrion. 3-Hydroxyacyl Coenzyme A Dehydrogenase, encoded by HSD17B10 or HADHA or HADH.
- CoA + 3-Oxononadecanoyl Coenzyme A → Acetyl-CoA + Heptadecanoyl coa in the mitochondrion. Acetyl Coenzyme A C-Acyltransferase, encoded by HADHA or HADHB or ACAA2.
- FAD + Cis-13-docosenoyl-CoA → FADH2 + Trans,cis-2,13-docosadienoyl-CoA in the mitochondrion. Medium-Chain Acyl Coenzyme A Dehydrogenase, encoded by ACADVL or ACADL or ACADM or ACAD9.
- H2O + Trans,cis-2,13-docosadienoyl-CoA → 3(S)-hydroxy-13cis-docosenoyl-CoA in the mitochondrion. Enoyl Coenzyme A Hydratase, encoded by HADHA or ECHS1.
- NAD+ + 3(S)-hydroxy-13cis-docosenoyl-CoA → NADH + 3-oxo-13cis-docosenoyl-CoA in the mitochondrion. 3-Hydroxyacyl Coenzyme A Dehydrogenase, encoded by HSD17B10 or HADHA or HADH.
- CoA + 3-oxo-13cis-docosenoyl-CoA → Acetyl-CoA + 11-cis-eicosenoyl-CoA in the mitochondrion. Acetyl Coenzyme A C-Acyltransferase, encoded by HADHA or HADHB or ACAA2.
- FAD + 11-cis-eicosenoyl-CoA → FADH2 + Trans,cis-2,11-eicosadienoyl-CoA in the mitochondrion. Medium-Chain Acyl Coenzyme A Dehydrogenase, encoded by ACADVL or ACADL or ACADM or ACAD9.
- H2O + Trans,cis-2,11-eicosadienoyl-CoA → 3(S)-hydroxy-11-cis-eicosenoyl-CoA in the mitochondrion. Enoyl Coenzyme A Hydratase, encoded by HADHA or ECHS1.
- NAD+ + 3(S)-hydroxy-11-cis-eicosenoyl-CoA → NADH + 3-oxo-11-cis-eicosenoyl-CoA in the mitochondrion. 3-Hydroxyacyl Coenzyme A Dehydrogenase, encoded by HSD17B10 or HADHA or HADH.
- CoA + 3-oxo-11-cis-eicosenoyl-CoA → Acetyl-CoA + Octadecenoyl-CoA (n-C18:1CoA) in the mitochondrion. Acetyl Coenzyme A C-Acyltransferase, encoded by HADHA or HADHB or ACAA2.
- FAD + 13Z-Eicosenoyl Coenzyme A → FADH2 + Trans,Cis-2,13-Eicosadienoyl Coenzyme A in the mitochondrion. Medium-Chain Acyl Coenzyme A Dehydrogenase, encoded by ACADVL or ACADL or ACADM or ACAD9.
- H2O + Trans,Cis-2,13-Eicosadienoyl Coenzyme A → 3(S)-Hydroxy-13-Cis-Eicosenoyl Coenzyme A in the mitochondrion. Enoyl Coenzyme A Hydratase, encoded by HADHA or ECHS1.
- NAD+ + 3(S)-Hydroxy-13-Cis-Eicosenoyl Coenzyme A → NADH + 3-Oxo-13-Cis-Eicosenoyl Coenzyme A in the mitochondrion. 3-Hydroxyacyl Coenzyme A Dehydrogenase, encoded by HSD17B10 or HADHA or HADH.
- CoA + 3-Oxo-13-Cis-Eicosenoyl Coenzyme A → Acetyl-CoA + Vaccenyl coenzyme A in the mitochondrion. Acetyl Coenzyme A C-Acyltransferase, encoded by HADHA or HADHB or ACAA2.
- FAD + Vaccenyl coenzyme A → FADH2 + Trans,Cis-Octadeca-2,11-Dienoyl Coenzyme A in the mitochondrion. Medium-Chain Acyl Coenzyme A Dehydrogenase, encoded by ACADVL or ACADL or ACADM or ACAD9.
- H2O + Trans,Cis-Octadeca-2,11-Dienoyl Coenzyme A → (S)-3-Hydroxy-11-Cis-Octadecenoyl Coenzyme A in the mitochondrion. Enoyl Coenzyme A Hydratase, encoded by HADHA or ECHS1.
- NAD+ + (S)-3-Hydroxy-11-Cis-Octadecenoyl Coenzyme A → NADH + 3-Oxo-11-Cis-Octadecenoyl Coenzyme A in the mitochondrion. 3-Hydroxyacyl Coenzyme A Dehydrogenase, encoded by HSD17B10 or HADHA or HADH.
- CoA + 3-Oxo-11-Cis-Octadecenoyl Coenzyme A → Acetyl-CoA + Hexadecenoyl-CoA (n-C16:1CoA) in the mitochondrion. Acetyl Coenzyme A C-Acyltransferase, encoded by HADHA or HADHB or ACAA2.
- FAD + 4,8 dimethylnonanoyl-CoA → FADH2 + 4(R),8-Dimethyl-Trans-2-Nonenoyl Coenzyme A in the mitochondrion. Medium-Chain Acyl Coenzyme A Dehydrogenase, encoded by ACADL or ACADM.
- H2O + 4(R),8-Dimethyl-Trans-2-Nonenoyl Coenzyme A ⇌ 3(S)-Hydroxy-4(R),8-Dimethyl-Nonanoyl Coenzyme A in the mitochondrion. Enoyl Coenzyme A Hydratase, encoded by ECHS1 or HADHA or EHHADH or HADHB.
- NAD+ + 3(S)-Hydroxy-4(R),8-Dimethyl-Nonanoyl Coenzyme A ⇌ NADH + 3-Oxo-4(R),8-Dimethyl-Nonanoyl Coenzyme A in the mitochondrion. 3-Hydroxyacyl Coenzyme A Dehydrogenase, encoded by HADHA or HSD17B4 or EHHADH or HADH or HSD17B10 or HADHB.